halo_metacycmodel_50 (Halo-GEM): CMP-3-deoxy-D-manno-octulosonate biosynthesis
Organism: an organism that the file does not name
4 reactions and 4 genes.

1. 3-deoxy-D-manno-octulosonate 8-phosphate synthase;3-deoxy-8-phosphooctulonate synthase (KDO-8PSYNTH-RXN), EC 2.5.1.55
   D-arabinofuranose 5-phosphate + phosphoenolpyruvate + H2O -> 3-deoxy-D-manno-octulosonate 8-phosphate + phosphate  (system)
   Genes: g2689

2. 3-deoxy-D-manno-octulosonate 8-phosphate phosphatase (KDO-8PPHOSPHAT-RXN), EC 3.1.3.45
   3-deoxy-D-manno-octulosonate 8-phosphate + H2O -> 3-deoxy-alpha-D-manno-2-octulosonate + phosphate  (system)
   Genes: g0392

3. 3-deoxy-manno-octulosonate cytidylyltransferase;CMP-3-deoxy-D-manno-2-octulosonate synthetase (CPM-KDOSYNTH-RXN), EC 2.7.7.38
   CTP + 3-deoxy-alpha-D-manno-2-octulosonate -> CMP-3-deoxy-beta-D-manno-octulosonate + diphosphate  (system)
   Genes: g0334

4. arabinose-5-phosphate isomerase;D-arabinose 5-phosphate isomerase (DARAB5PISOM-RXN), EC 5.3.1.13
   aldehydo-D-arabinose 5-phosphate <-> D-ribulose 5-phosphate  (system)
   Genes: g0391